One subsystem of Lactobacillus taiwanensis strain 601c (Tjmoutinho/Lactobacillus), a genome-scale metabolic model of Lactobacillus taiwanensis: 7 reactions and 4 genes.
The model file names no subsystems; reactions are grouped by the subsystem or pathway that their identifiers have in BiGG, VMH, KEGG or MetaCyc, so a group may be only a fragment of its pathway.

1. UDP-N-acetylmuramoyl-L-alanyl-D-glutamate:L-lysine gamma-ligase (ADP-forming), EC 6.3.2.7
   ATP + L-Lysine + UDP-N-acetylmuramoyl-L-alanyl-D-glutamate ⇌ ADP + Phosphate + H+ + UDP-N-acetylmuramoyl-L-alanyl-D-glutamyl-L-lysine  (cytosol)
   Genes: 508451_._8_._peg_._541

2. Undecaprenyl-diphosphate phosphohydrolase, EC 3.6.1.27
   H2O + Bactoprenyl diphosphate → Phosphate + 2 H+ + Undecaprenylphosphate  (cytosol)

3. UDPMurAc(oyl-L-Ala-D-gamma-Glu-L-Lys-D-Ala-D-Ala):undecaprenyl-phosphate phospho-N-acetylmuramoyl-pentapeptide-transferase, EC 2.7.8.13
   Undecaprenylphosphate + UDPMurAc(oyl-L-Ala-D-gamma-Glu-L-Lys-D-Ala-D-Ala) ⇌ UMP + MurAc(oyl-L-Ala-D-gamma-Glu-L-Lys-D-Ala-D-Ala)-diphospho- undecaprenol  (cytosol)
   Genes: 508451_._8_._peg_._290

4. UDP-N-acetylmuramoyl-L-alanyl-gamma-D-glutamyl-meso-2,6-diaminopimeloyl-D-alanyl-D-alanine:undecaprenyl-phosphate phospho-N-acetylmuramoyl-pentapeptide-transferase, EC 2.7.8.13
   Undecaprenylphosphate + UDP-N-acetylmuramoyl-L-alanyl-D-glutamyl-6-carboxy-L-lysyl-D-alanyl- D-alanine ⇌ UMP + Undecaprenyl-diphospho-N-acetylmuramoyl-L-alanyl-D-glutamyl-meso-2-6-diaminopimeloyl-D-alanyl-D-alanine  (cytosol)
   Genes: 508451_._8_._peg_._290

5. UDP-N-acetyl-D-glucosamine:undecaprenyl-diphospho-N-acetylmuramoyl-L-alanyl-gamma-D-glutamyl-meso-2,6-diaminopimeloyl-D-alanyl-D-alanine 4-beta-N-acetylglucosaminlytransferase, EC 2.4.1.227
   UDP-N-acetylglucosamine + Undecaprenyl-diphospho-N-acetylmuramoyl-L-alanyl-D-glutamyl-meso-2-6-diaminopimeloyl-D-alanyl-D-alanine ⇌ UDP + Undecaprenyl-diphospho-N-acetylmuramoyl--N-acetylglucosamine-L-ala-D-glu-meso-2-6-diaminopimeloyl-D-ala-D-ala  (cytosol)
   Genes: 508451_._8_._peg_._288

6. UDP-N-acetyl-D-glucosamine:N-acetyl-alpha-D-muramyl(oyl-L-Ala-gamma-D-Glu-L-Lys-D-Ala-D-Ala)-diphosphoundecaprenol 4-beta-N-acetylglucosaminlytransferase, EC 2.4.1.227
   UDP-N-acetylglucosamine + MurAc(oyl-L-Ala-D-gamma-Glu-L-Lys-D-Ala-D-Ala)-diphospho- undecaprenol ⇌ UDP + Undecaprenyl-diphospho-N-acetylmuramoyl-(N-acetylglucosamine)-L-alanyl-gamma-D-glutamyl-L-lysyl-D-alanyl-D-alanine  (cytosol)
   Genes: 508451_._8_._peg_._288

7. Undecaprenyl-diphospho-N-acetylmuramoyl-(N-acetylglucosamine)-L-alanyl-gamma-D-glutamyl-L-lysyl-D-alanyl-D-alanine:ammonia ligase (ADP-forming), EC 6.3.5.-
   ATP + NH3 + Undecaprenyl-diphospho-N-acetylmuramoyl-(N-acetylglucosamine)-L-alanyl-gamma-D-glutamyl-L-lysyl-D-alanyl-D-alanine → ADP + Phosphate + H+ + Undecaprenyl-diphospho-N-acetylmuramoyl-(N-acetylglucosamine)-L-alanyl-D-isoglutaminyl-L-lysyl-D-alanyl-D-alanine  (cytosol)
   Genes: 508451_._8_._peg_._535

Subsystem: Peptidoglycan biosynthesis